Organism: Bos taurus
Category: Metabolic
Propagated by homology from PW039796

Description
A triglyceride (TG, triacylglycerol, TAG, or triacylglyceride) is an ester derived from glycerol and three fatty acids. Triglycerides are the main constituents of body fat in humans and other animals, as well as vegetable fat. They are also present in the blood to enable the bidirectional transference of adipose fat and blood glucose from the liver, and are a major component of human skin oils. (Wikipedia) De novo biosynthesis of triglycerides is also known as the phosphatidic acid pathway, and it is mainly associated with the liver and adipose tissue. All membrane-localized enzymes are coloured dark green in the image. First, dihydroxyacetone phosphate (or glycerone phosphate) from glycolysis is used by the cytosolic enzyme glycerol-3-phosphate dehydrogenase [NAD(+)] to synthesize sn-glycerol 3-phosphate. Second, the mitochondrial outer membrane enzyme glycerol-3-phosphate acyltransferase esterifies an acyl-group to the sn-1 position of sn-glycerol 3-phosphate to form 1-acyl-sn-glycerol 3-phosphate (lysophosphatidic acid or LPA). The next three steps are localized to the endoplasmic reticulum membrane. The enzyme 1-acyl-sn-glycerol-3-phosphate acyltransferase converts LPA into phosphatidic acid (1,2-diacyl-sn-glycerol 3-phosphate) by esterifying an acyl-group to the sn-2 position of the glycerol backbone. Next, magnesium-dependent phosphatidate phosphatase catalyzes the conversion of phosphatidic acid into diacylglycerol. Last, the enzyme diacylglycerol O-acyltransferase synthesizes triacylglycerol from diacylglycerol and a fatty acyl-CoA.

Proteins
Glycerol-3-phosphate dehydrogenase [NAD(+)], cytoplasmic (GPD1, Q5EA88)

Metabolites
Anteisopentacosanoyl-CoA; Coenzyme A; DG(a-25:0/16:0/0:0); Dihydroxyacetone phosphate; Glycerol 3-phosphate; Hydrogen Ion; LysoPA(a-25:0/0:0); NAD; NADH; Octanoyl-CoA; PA(a-25:0/16:0); Phosphate; TG(a-25:0/16:0/8:0); Water

Reactions among these elements
1. PA(a-25:0/16:0) + Water => DG(a-25:0/16:0/0:0) + Phosphate; enzyme: Phosphatidate phosphatase
2. DG(a-25:0/16:0/0:0) + Octanoyl-CoA => TG(a-25:0/16:0/8:0) + Coenzyme A; enzyme: Diacylglycerol O-acyltransferase
3. Dihydroxyacetone phosphate + NADH => Glycerol 3-phosphate + NAD; enzyme: Glycerol-3-phosphate dehydrogenase [NAD(+)], cytoplasmic (GPD1)
4. Anteisopentacosanoyl-CoA + Glycerol 3-phosphate => Coenzyme A + LysoPA(a-25:0/0:0); enzyme: Glycerol-3-phosphate acyltransferase (GNPAT)

Pathway: De Novo Triacylglycerol Biosynthesis TG(a-25:0/16:0/8:0) (PW164756)